glycolysis I (from glucose 6-phosphate) in an organism or community that the file does not name
Subsystem of MGYG000314960.gff (ParkinsonLab/ChickenGIT_modeling), a genome-scale metabolic model of an organism or community that the file does not name. It holds 9 reactions and 5 genes.

reaction | equation | compartment | EC | gene rule | PMID
2-phospho-D-glycerate hydro-lyase (phosphoenolpyruvate-forming) | 2-Phospho-D-glycerate <-> H2O + Phosphoenolpyruvate | cytosol | 4.2.1.11 | MGYG000314960_35_6461_7675 | -
D-fructose-1,6-bisphosphate D-glyceraldehyde-3-phosphate-lyase (glycerone-phosphate-forming) | D-fructose-1,6-bisphosphate <-> Glyceraldehyde3-phosphate + Glycerone-phosphate | cytosol | 4.1.2.13, 4.1.2.7 | MGYG000314960_12_5474_6340 | -
Sedoheptulose 1,7-bisphosphate D-glyceraldehyde-3-phosphate-lyase | Sedoheptulose 1,7-bisphosphate <-> D-Erythrose4-phosphate + Glycerone-phosphate | cytosol | 4.1.2.13, 4.1.2.7 | MGYG000314960_12_5474_6340 | -
D-Fructose 1-phosphate D-glyceraldehyde-3-phosphate-lyase | D-fructose-1-phosphate <-> Glycerone-phosphate + D-Glyceraldehyde | cytosol | 4.1.2.13, 4.1.2.7 | MGYG000314960_12_5474_6340 | -
beta-D-fructose-1,6-bisphosphate D-glyceraldehyde-3-phosphate-lyase (glycerone-phosphate-forming) | 1,6-di-O-phosphonato-beta-D-fructofuranose <-> Glyceraldehyde3-phosphate + Glycerone-phosphate | cytosol | 4.1.2.13, 4.1.2.7 | MGYG000314960_12_5474_6340 | -
D-Glyceraldehyde-3-phosphate:NAD+ oxidoreductase(phosphorylating) | Phosphate + NAD + Glyceraldehyde3-phosphate <-> H+ + NADH + 1,3-Bisphospho-D-glycerate | cytosol | 1.2.1.12 | MGYG000314960_8_36525_35548 | -
ATP:3-phospho-D-glycerate 1-phosphotransferase | ATP + 3-Phosphoglycerate <-> ADP + 1,3-Bisphospho-D-glycerate | cytosol | 2.7.2.3 | MGYG000314960_8_31871_30747 | -
2-Phospho-D-glycerate 2,3-phosphomutase | 2-Phospho-D-glycerate <-> 3-Phosphoglycerate | cytosol | 5.4.2.12 | MGYG000314960_8_28175_26700 | -
3-Phospho-D-erythronate hydro-lyase | 3-Phospho-D-erythronate <-> H2O + Phosphoenol-4-deoxy-3-tetrulosonate | cytosol | 4.2.1.11 | MGYG000314960_35_6461_7675 | -

Genes: MGYG000314960_35_6461_7675, MGYG000314960_8_36525_35548, MGYG000314960_12_5474_6340, MGYG000314960_8_31871_30747, MGYG000314960_8_28175_26700